De Novo Triacylglycerol Biosynthesis TG(22:0/20:2(11Z,14Z)/22:1(13Z)) (SMP0036225, PW037127)

Organism: Homo sapiens
Category: Metabolic

Description:
A triglyceride (TG, triacylglycerol, TAG, or triacylglyceride) is an ester derived from glycerol and three fatty acids. Triglycerides are the main constituents of body fat in humans and other animals, as well as vegetable fat. They are also present in the blood to enable the bidirectional transference of adipose fat and blood glucose from the liver, and are a major component of human skin oils. (Wikipedia) De novo biosynthesis of triglycerides is also known as the phosphatidic acid pathway, and it is mainly associated with the liver and adipose tissue. All membrane-localized enzymes are coloured dark green in the image. First, dihydroxyacetone phosphate (or glycerone phosphate) from glycolysis is used by the cytosolic enzyme glycerol-3-phosphate dehydrogenase [NAD(+)] to synthesize sn-glycerol 3-phosphate. Second, the mitochondrial outer membrane enzyme glycerol-3-phosphate acyltransferase esterifies an acyl-group to the sn-1 position of sn-glycerol 3-phosphate to form 1-acyl-sn-glycerol 3-phosphate (lysophosphatidic acid or LPA). The next three steps are localized to the endoplasmic reticulum membrane. The enzyme 1-acyl-sn-glycerol-3-phosphate acyltransferase converts LPA into phosphatidic acid (1,2-diacyl-sn-glycerol 3-phosphate) by esterifying an acyl-group to the sn-2 position of the glycerol backbone. Next, magnesium-dependent phosphatidate phosphatase catalyzes the conversion of phosphatidic acid into diacylglycerol. Last, the enzyme diacylglycerol O-acyltransferase synthesizes triacylglycerol from diacylglycerol and a fatty acyl-CoA.

Reactions and transport:
1. NADH + Dihydroxyacetone phosphate + Hydrogen Ion => NAD + Glycerol 3-phosphate; catalyst: Glycerol-3-phosphate dehydrogenase [NAD(+)], cytoplasmic (GPD1)
2. Docosanoyl-CoA + Glycerol 3-phosphate => Coenzyme A + LPA(22:0/0:0); catalyst: Glycerol-3-phosphate acyltransferase 1, mitochondrial (GPAM)
3. Eicosadienoyl-CoA + LPA(22:0/0:0) => Coenzyme A + PA(22:0/20:2(11Z,14Z)); catalyst: 1-acyl-sn-glycerol-3-phosphate acyltransferase alpha (AGPAT1)
4. Water + PA(22:0/20:2(11Z,14Z)) => DG(22:0/20:2(11Z,14Z)/0:0) + Phosphate; catalyst: Phosphatidate phosphatase LPIN1 (LPIN1)
5. DG(22:0/20:2(11Z,14Z)/0:0) + Erucoyl-CoA => Coenzyme A + TG(22:0/20:2(11Z,14Z)/22:1(13Z)); catalyst: Diacylglycerol O-acyltransferase 1 (DGAT1)

Linked pathways:
Glycolysis via Dihydroxyacetone phosphate

Proteins:
Glycerol-3-phosphate acyltransferase 1, mitochondrial (GPAM, Q9HCL2); Glycerol-3-phosphate dehydrogenase [NAD(+)], cytoplasmic (GPD1, P21695); 1-acyl-sn-glycerol-3-phosphate acyltransferase alpha (AGPAT1, Q99943); Diacylglycerol O-acyltransferase 1 (DGAT1, O75907); Phosphatidate phosphatase LPIN1 (LPIN1, Q14693)

Metabolites:
Coenzyme A; DG(22:0/20:2(11Z,14Z)/0:0); Dihydroxyacetone phosphate; Docosanoyl-CoA; Eicosadienoyl-CoA; Erucoyl-CoA; Glycerol 3-phosphate; Hydrogen Ion; LPA(22:0/0:0); NAD; NADH; PA(22:0/20:2(11Z,14Z)); Phosphate; TG(22:0/20:2(11Z,14Z)/22:1(13Z)); Water

References:
PMID 18238778, PMID 21873652, PMID 16214399, PMID 8944226, PMID 24549054, PMID 7772607, PMID 14702039, PMID 17974005